Path2Models BMID000000142298: C5-Branched dibasic acid metabolism
Organism: Bordetella bronchiseptica (strain MO149)
7 reactions and 29 genes.
The model assigns no subsystems; reactions are grouped by the KEGG pathway of their KEGG reaction, so a group may be only a fragment of its pathway. Arrows are two-way because the pipeline did not curate directions.

1. R03898, EC 4.2.1.35
   H2O + citraconate(2-) <-> D-erythro-3-methylmalate(2-)  (intracellular)
   Genes: BN115_0538 or BN115_0970 or BN115_0971 or BN115_2326 or BN115_2327 or BN115_2905 or BN115_2906 or BN115_3774 or BN115_3775

2. (2R,3S)-3-methylmalate:NAD+ oxidoreductase, EC 1.1.1.85, 1.1.1.n5
   NADH(2-) + CO(2) + 2-oxobutanoate <-> D-erythro-3-methylmalate(2-) + NAD(+)  (intracellular)
   Genes: BN115_0969 or BN115_2904

3. (R)-2-Methylmalate hydro-lyase, EC 4.2.1.35
   H2O + citraconate(2-) <-> D-citramalate(2-)  (intracellular)
   Genes: BN115_0538 or BN115_0970 or BN115_0971 or BN115_2326 or BN115_2327 or BN115_2905 or BN115_2906 or BN115_3774 or BN115_3775

4. pyruvate:pyruvate acetaldehydetransferase (decarboxylating), EC 2.2.1.6, 4.1.3.18
   H(+) + 2 pyruvate <-> CO(2) + 2-acetyllactate  (intracellular)
   Genes: BN115_0323 or BN115_0334 or BN115_0514 or BN115_0717 or BN115_0882 or BN115_1382 or BN115_1386 or BN115_1555 or BN115_2474 or BN115_3494 or BN115_3558 or BN115_3559 or BN115_4625

5. 4-hydroxy-4-methyl-2-oxoglutarate pyruvate-lyase (pyruvate-forming), EC 4.1.3.17
   2 pyruvate <-> 4-hydroxy-4-methyl-2-oxoglutarate(2-)  (intracellular)
   Genes: BN115_3818

6. L-threo-3-Methylaspartate ammonia-lyase, EC 4.3.1.2
   mesaconate + NH4(+) <-> threo-3-methyl-L-aspartate(1-)  (intracellular)
   Genes: BN115_3544 or BN115_4013

7. Itaconate:CoA ligase (ADP-forming), EC 6.2.1.5
   CoA + itaconate(2-) + ATP <-> itaconyl-CoA(5-) + ADP + phosphate  (intracellular)
   Genes: BN115_2954 or BN115_2955